# Biosynthesis of secondary metabolites - Alcaligenes faecalis JQ135 (part 2 of 2)
KEGG pathway afq01110
Organism: Alcaligenes faecalis JQ135 (Prokaryotes > Bacteria > Betaproteobacteria > Alcaligenes)
The steps and any description are KEGG's general ones. This genome's genes are matched to them by orthology.

Further reactions
* Indoleglycerol phosphate <=> Indole. Indoleglycerol phosphate <=> Indole + D-Glyceraldehyde 3-phosphate (R02340, EC 4.2.1.20). Catalysed by tryptophan synthase alpha chain: AFA_13195; tryptophan synthase beta chain: trpB.
* L-Methionine <=> S-Adenosyl-L-methionine. Orthophosphate + Diphosphate + S-Adenosyl-L-methionine <=> ATP + L-Methionine + H2O (R00177, EC 2.5.1.6). Catalysed by S-adenosylmethionine synthetase: AFA_02020.
* Phosphoenolpyruvate <=> 3-Phosphonopyruvate (R00661, EC 5.4.2.9). Catalysed by phosphoenolpyruvate phosphomutase: AFA_00195.
* L-Serine <=> O-Acetyl-L-serine. L-Serine + Acetyl-CoA <=> O-Acetyl-L-serine + CoA (R00586, EC 2.3.1.30). Catalysed by serine O-acetyltransferase: AFA_13045.
* Prephenate <=> L-Arogenate. Oxaloacetate + L-Arogenate <=> L-Aspartate + Prephenate (R01731, EC 2.6.1.57). Catalysed by aromatic-amino-acid transaminase: AFA_07700, AFA_17755.
* Siroheme <=> 12,18-Didecarboxysiroheme. Siroheme <=> 12,18-Didecarboxysiroheme + 2 CO2 (R12000, EC 4.1.1.111). Catalysed by siroheme decarboxylase: AFA_11250, AFA_11255, AFA_11260.
* L-Arogenate <=> L-Phenylalanine. L-Arogenate <=> L-Phenylalanine + H2O + CO2 (R00691, EC 4.2.1.51). Catalysed by chorismate mutase / prephenate dehydratase: pheA.
* L-Glutamate + L-Cysteine => gamma-L-Glutamyl-L-cysteine. ATP + L-Glutamate + L-Cysteine <=> ADP + Orthophosphate + gamma-L-Glutamyl-L-cysteine (R00894, EC 6.3.2.2). Catalysed by glutamate---cysteine ligase: AFA_01815.
* trans,trans-Farnesyl diphosphate <=> di-trans,poly-cis-Undecaprenyl diphosphate. trans,trans-Farnesyl diphosphate + 8 Isopentenyl diphosphate <=> di-trans,poly-cis-Undecaprenyl diphosphate + 8 Diphosphate (R06447, EC 2.5.1.31). Catalysed by undecaprenyl diphosphate synthase: uppS (AFA_10205).
* trans,trans-Farnesyl diphosphate <=> all-trans-Octaprenyl diphosphate. trans,trans-Farnesyl diphosphate + 5 Isopentenyl diphosphate <=> all-trans-Octaprenyl diphosphate + 5 Diphosphate (R09248, EC 2.5.1.90). Catalysed by octaprenyl-diphosphate synthase: AFA_16045.
* S-Farnesyl protein <=> Protein C-terminal S-farnesyl-L-cysteine. S-Farnesyl protein + H2O <=> Protein C-terminal S-farnesyl-L-cysteine + Peptide (R09845, EC 3.4.24.84). Catalysed by STE24 endopeptidase: AFA_11880.
* Acyl-carrier protein + Malonyl-CoA <=> Malonyl-[acyl-carrier protein]. Malonyl-CoA + Acyl-carrier protein <=> CoA + Malonyl-[acyl-carrier protein] (R01626, EC 2.3.1.39). Catalysed by [acyl-carrier-protein] S-malonyltransferase: AFA_04470, fabD (AFA_13125).
* Acetyl-CoA <=> Malonyl-CoA. ATP + Acetyl-CoA + HCO3- <=> ADP + Orthophosphate + Malonyl-CoA (R00742, EC 6.4.1.2). Catalysed by acetyl-CoA carboxylase, biotin carboxylase subunit: accC (AFA_15655); acetyl-CoA carboxylase carboxyl transferase subunit alpha: AFA_04565; acetyl-CoA carboxylase carboxyl transferase subunit beta: AFA_13190; acetyl-CoA carboxylase biotin carboxyl carrier protein: accB (AFA_15660).
* Acetaldehyde <=> Acetate. Acetaldehyde + NAD+ + H2O <=> Acetate + NADH + H+ (R00710, EC 1.2.1.3). Catalysed by aldehyde dehydrogenase (NAD+): AFA_03410.
* Acetate <=> Acetyl-CoA. ATP + Acetate + CoA <=> AMP + Diphosphate + Acetyl-CoA (R00235, EC 6.2.1.1). Catalysed by acetyl-CoA synthetase: AFA_04225, acs (AFA_12960).
* Propanoyl-CoA + Acetyl-CoA <=> 2-Methylacetoacetyl-CoA. Propanoyl-CoA + Acetyl-CoA <=> CoA + 2-Methylacetoacetyl-CoA (R00927, EC 2.3.1.16). Catalysed by acetyl-CoA acyltransferase: AFA_17080.
* Acetaldehyde <=> Acetate. Acetaldehyde + NADP+ + H2O <=> Acetate + NADPH + H+ (R00711, EC 1.2.1.-). Catalysed by aldehyde dehydrogenase: AFA_04760.
* Malonyl-CoA <=> Dodecanoyl-[acyl-carrier protein]. Malonyl-CoA + Acetyl-CoA <=> Dodecanoyl-[acyl-carrier protein] (R11671). Catalysed by 3-oxoacyl-[acyl-carrier protein] reductase: AFA_00325, fabG (AFA_03415), AFA_05295, AFA_06550, AFA_09120, AFA_10360, fabG (AFA_13120), AFA_17420; enoyl-[acyl-carrier protein] reductase I: AFA_15225; [acyl-carrier-protein] S-malonyltransferase: AFA_04470, fabD.
* 4-Hydroxybenzoyl-CoA <=> 4-Hydroxybenzoate. 4-Hydroxybenzoyl-CoA + H2O <=> 4-Hydroxybenzoate + CoA (R01301, EC 3.1.2.23). Catalysed by 4-hydroxybenzoyl-CoA thioesterase: AFA_00265.
* L-Aspartate <=> Oxaloacetate. L-Aspartate + 2-Oxoglutarate <=> Oxaloacetate + L-Glutamate (R00355, EC 2.6.1.1). Catalysed by aspartate aminotransferase: AFA_00190.
* Pyruvate <=> Phosphoenolpyruvate. ATP + Pyruvate + H2O <=> AMP + Phosphoenolpyruvate + Orthophosphate (R00199, EC 2.7.9.2). Catalysed by pyruvate, water dikinase: AFA_10135.
* Pyruvate <=> Phosphoenolpyruvate. ATP + Pyruvate <=> ADP + Phosphoenolpyruvate (R00200, EC 2.7.1.40). Catalysed by pyruvate kinase: pyk (AFA_02640).
* Pyruvate <=> Acetyl-CoA. Pyruvate + CoA + NAD+ <=> Acetyl-CoA + CO2 + NADH + H+ (R00209, EC 1.2.1.104). Catalysed by pyruvate dehydrogenase E1 component: aceE (AFA_10285); dihydrolipoyl dehydrogenase: lpdA, AFA_10330; pyruvate dehydrogenase E2 component (dihydrolipoyllysine-residue acetyltransferase): aceF (AFA_10280).
* 4-Coumarate <=> 4-Hydroxystyrene. 4-Coumarate <=> 4-Hydroxystyrene + CO2 (R02952, EC 4.1.1.102). Catalysed by flavin prenyltransferase: AFA_16670.
* Feruloyl-CoA <=> 4-Hydroxy-3-methoxyphenyl-beta-hydroxypropanoyl-CoA. Feruloyl-CoA + H2O <=> 4-Hydroxy-3-methoxyphenyl-beta-hydroxypropanoyl-CoA (R05772, EC 4.1.2.61). Catalysed by feruloyl-CoA hydratase/lyase: AFA_15960.
* 4-Hydroxy-3-methoxyphenyl-beta-hydroxypropanoyl-CoA <=> 4-Hydroxy-3-methoxy-benzaldehyde. 4-Hydroxy-3-methoxyphenyl-beta-hydroxypropanoyl-CoA <=> 4-Hydroxy-3-methoxy-benzaldehyde + Acetyl-CoA (R05773, EC 4.1.2.61). Catalysed by feruloyl-CoA hydratase/lyase: AFA_15960.
* Dopamine <=> 3,4-Dihydroxyphenylacetaldehyde. Dopamine + H2O + Oxygen <=> 3,4-Dihydroxyphenylacetaldehyde + Ammonia + Hydrogen peroxide (R04300, EC 1.4.9.2). Catalysed by aralkylamine dehydrogenase light chain: AFA_01720; aralkylamine dehydrogenase heavy chain: AFA_01705.
* (S)-4-Hydroxymandelate <=> 4-Hydroxyphenylglyoxylate. (S)-4-Hydroxymandelate + Oxygen <=> 4-Hydroxyphenylglyoxylate + Hydrogen peroxide (R06633, EC 1.1.3.46). Catalysed by 4-hydroxymandelate oxidase: AFA_02405.
* L-Tyrosine <=> 3-(4-Hydroxyphenyl)pyruvate. L-Tyrosine + 2-Oxoglutarate <=> 3-(4-Hydroxyphenyl)pyruvate + L-Glutamate (R00734, EC 2.6.1.1, 2.6.1.57, 2.6.1.9). Catalysed by aspartate aminotransferase: AFA_00190; histidinol-phosphate aminotransferase: AFA_11560; aromatic-amino-acid transaminase: AFA_07700, AFA_17755.
* Dimethylallyl diphosphate <=> tRNA containing 6-isopentenyladenosine. Dimethylallyl diphosphate + tRNA adenine <=> Diphosphate + tRNA containing 6-isopentenyladenosine (R01122, EC 2.5.1.75). Catalysed by tRNA dimethylallyltransferase: AFA_03925.
* Dimethylallyl diphosphate <=> 1-Hydroxy-2-methyl-2-butenyl 4-diphosphate. Dimethylallyl diphosphate + 2 Oxidized ferredoxin + H2O <=> 1-Hydroxy-2-methyl-2-butenyl 4-diphosphate + 2 Reduced ferredoxin + 2 H+ (R08210, EC 1.17.7.4). Catalysed by 4-hydroxy-3-methylbut-2-en-1-yl diphosphate reductase: AFA_12780.
* Menaquinone <=> Menaquinol. Menaquinone + H+ + NADH <=> Menaquinol + NAD+ (R02964, EC 1.6.5.2). Catalysed by NAD(P)H dehydrogenase (quinone): wrbA (AFA_04685).
* Isochorismate <=> (2S,3S)-2,3-Dihydro-2,3-dihydroxybenzoate. Isochorismate + H2O <=> (2S,3S)-2,3-Dihydro-2,3-dihydroxybenzoate + Pyruvate (R03037, EC 3.3.2.1). Catalysed by bifunctional isochorismate lyase / aryl carrier protein: AFA_01420.
* (2S,3S)-2,3-Dihydro-2,3-dihydroxybenzoate <=> 2,3-Dihydroxybenzoate. (2S,3S)-2,3-Dihydro-2,3-dihydroxybenzoate + NAD+ <=> 2,3-Dihydroxybenzoate + NADH + H+ (R01505, EC 1.3.1.28). Catalysed by 2,3-dihydro-2,3-dihydroxybenzoate dehydrogenase: AFA_01415.
* 2,3-Dihydroxybenzoate <=> Enterochelin. 6 ATP + 3 2,3-Dihydroxybenzoate + 3 L-Serine <=> Enterochelin + 6 AMP + 6 Diphosphate (R07644, EC 6.3.2.14). Catalysed by bifunctional isochorismate lyase / aryl carrier protein: AFA_01420; 2,3-dihydroxybenzoate---[aryl-carrier protein] ligase: AFA_01450; L-serine---[L-seryl-carrier protein] ligase: AFA_01440.
* Phylloquinol <=> Phylloquinone. Phylloquinone + NADH + H+ <=> Phylloquinol + NAD+ (R03816, EC 1.6.5.2). Catalysed by NAD(P)H dehydrogenase (quinone): wrbA.
* L-Valine <=> 3-Methyl-2-oxobutanoic acid. L-Valine + Pyruvate <=> 3-Methyl-2-oxobutanoic acid + L-Alanine (R01215, EC 2.6.1.66). Catalysed by alanine-synthesizing transaminase: AFA_12080.
* 2-Oxoglutarate <=> Succinyl-CoA. 2-Oxoglutarate + CoA + NAD+ <=> Succinyl-CoA + CO2 + NADH + H+ (R08549, EC 1.2.1.105). Catalysed by 2-oxoglutarate dehydrogenase E1 component: AFA_04895; dihydrolipoyl dehydrogenase: lpdA, AFA_10330; 2-oxoglutarate dehydrogenase E2 component (dihydrolipoamide succinyltransferase): AFA_04900.
* L-Glutamate <=> 2-Oxoglutarate. 2 L-Glutamate + NADP+ <=> L-Glutamine + 2-Oxoglutarate + NADPH + H+ (R00114, EC 1.4.1.13). Catalysed by glutamate synthase (NADPH) large chain: AFA_01770; glutamate synthase (NADPH) small chain: gltD (AFA_01765).
* L-Glutamate <=> L-Glutamyl 5-phosphate. ATP + L-Glutamate <=> ADP + L-Glutamyl 5-phosphate (R00239, EC 2.7.2.11). Catalysed by glutamate 5-kinase: AFA_15790.
* L-Glutamate <=> N-Acetyl-L-glutamate. Acetyl-CoA + L-Glutamate <=> CoA + N-Acetyl-L-glutamate (R00259, EC 2.3.1.1). Catalysed by glutamate N-acetyltransferase / amino-acid N-acetyltransferase: AFA_15760; amino-acid N-acetyltransferase: AFA_05360.
* N-Acetyl-L-glutamate <=> N-Acetyl-L-glutamate 5-phosphate. ATP + N-Acetyl-L-glutamate <=> ADP + N-Acetyl-L-glutamate 5-phosphate (R02649, EC 2.7.2.8). Catalysed by acetylglutamate kinase: argB (AFA_16410).
* L-Glutamate + L-Aspartate 4-semialdehyde <=> 2-Oxoglutarate + L-2,4-Diaminobutanoate (R06977, EC 2.6.1.76). Catalysed by diaminobutyrate-2-oxoglutarate transaminase: ectB (AFA_12635).
* Uroporphyrinogen I <=> Coproporphyrinogen I. Uroporphyrinogen I <=> Coproporphyrinogen I + 4 CO2 (R04972, EC 4.1.1.37). Catalysed by uroporphyrinogen decarboxylase: AFA_01740.
* Heme <=> Heme O. Heme + H2O + trans,trans-Farnesyl diphosphate <=> Heme O + Diphosphate (R07411, EC 2.5.1.141). Catalysed by heme o synthase: AFA_17570.
* Heme O <=> Heme A. Heme O + H2O + 2 Acceptor <=> Heme A + 2 Reduced acceptor (R07412, EC 1.17.99.9). Catalysed by heme a synthase: AFA_17565.
* Heme <=> Biliverdin-IX-delta. Heme + 3 Reduced acceptor + 3 Oxygen <=> Biliverdin-IX-delta + CO + Fe2+ + 3 Acceptor + 3 H2O (R11816, EC 1.14.99.58). Catalysed by heme oxygenase (biliverdin-IX-beta and delta-forming): AFA_16275.
* 3-Phospho-D-glycerate <=> 3-Phospho-D-glyceroyl phosphate. ATP + 3-Phospho-D-glycerate <=> ADP + 3-Phospho-D-glyceroyl phosphate (R01512, EC 2.7.2.3). Catalysed by phosphoglycerate kinase: pgk (AFA_03395).
* 3-Phospho-D-glycerate <=> 3-Phosphonooxypyruvate. 3-Phospho-D-glycerate + NAD+ <=> 3-Phosphonooxypyruvate + NADH + H+ (R01513, EC 1.1.1.95). Catalysed by D-3-phosphoglycerate dehydrogenase / 2-oxoglutarate reductase: AFA_02985.
* L-Serine <=> Pyruvate. L-Serine <=> Pyruvate + Ammonia (R00220, EC 4.3.1.17, 4.3.1.19). Catalysed by threonine dehydratase: ilvA (AFA_16260), AFA_18520; L-serine/L-threonine ammonia-lyase: AFA_18460.
* L-Serine <=> O-Phospho-L-serine. O-Phospho-L-serine + H2O <=> L-Serine + Orthophosphate (R00582, EC 3.1.3.3). Catalysed by phosphoserine phosphatase: serB (AFA_13350).
* O-Phospho-L-serine <=> 3-Phosphonooxypyruvate. O-Phospho-L-serine + 2-Oxoglutarate <=> 3-Phosphonooxypyruvate + L-Glutamate (R04173, EC 2.6.1.52). Catalysed by phosphoserine aminotransferase: AFA_12000, AFA_14075.
* L-Cystathionine <=> L-Homocysteine. L-Cystathionine + H2O <=> L-Homocysteine + Ammonia + Pyruvate (R01286, EC 4.4.1.13). Catalysed by cysteine-S-conjugate beta-lyase: metC (AFA_00705), metC (AFA_07230).
* L-Homocysteine <=> L-Methionine. 5-Methyltetrahydrofolate + L-Homocysteine <=> Tetrahydrofolate + L-Methionine (R00946, EC 2.1.1.13). Catalysed by 5-methyltetrahydrofolate--homocysteine methyltransferase: AFA_16145.
* 2-(2'-Methylthio)ethylmalic acid <=> 3-(2'-Methylthio)ethylmalic acid (R08620, EC 4.2.1.170). Catalysed by 3-isopropylmalate/(R)-2-methylmalate dehydratase large subunit: leuC.
* 2-Oxo-5-methylthiopentanoic acid <=> Homomethionine. 2-Oxo-5-methylthiopentanoic acid + L-Amino acid <=> Homomethionine + 2-Oxo acid (R08622, EC 2.6.1.-). Catalysed by branched-chain amino acid aminotransferase: AFA_01595.
* L-Homocysteine <=> L-Methionine. 5-Methyltetrahydropteroyltri-L-glutamate + L-Homocysteine <=> Tetrahydropteroyltri-L-glutamate + L-Methionine (R04405, EC 2.1.1.14). Catalysed by 5-methyltetrahydropteroyltriglutamate--homocysteine methyltransferase: AFA_07970, AFA_07985, AFA_11005.
* D-Glycerate <=> 2-Phospho-D-glycerate. D-Glycerate + ATP <=> 2-Phospho-D-glycerate + ADP (R08572, EC 2.7.1.165). Catalysed by glycerate 2-kinase: AFA_02650.
* 2-Phospho-D-glycerate <=> Phosphoenolpyruvate. 2-Phospho-D-glycerate <=> Phosphoenolpyruvate + H2O (R00658, EC 4.2.1.11). Catalysed by enolase 1/2/3: AFA_12895.
* 2-Phospho-D-glycerate <=> 3-Phospho-D-glycerate (R01518, EC 5.4.2.11). Catalysed by 2,3-bisphosphoglycerate-dependent phosphoglycerate mutase: gpmA (AFA_16435); 2,3-bisphosphoglycerate-dependent phosphoglycerate mutase: AFA_04150.
* Ammonia <=> L-Glutamine. L-Glutamine + H2O <=> L-Glutamate + Ammonia (R00256, EC 6.3.5.5). Catalysed by carbamoyl-phosphate synthase large subunit: carB; carbamoyl-phosphate synthase small subunit: AFA_04130.
* L-Proline <=> (S)-1-Pyrroline-5-carboxylate. L-Proline + NAD+ <=> (S)-1-Pyrroline-5-carboxylate + NADH + H+ (R01248, EC 1.5.1.2). Catalysed by pyrroline-5-carboxylate reductase: AFA_09395.
* L-Proline <=> (S)-1-Pyrroline-5-carboxylate. L-Proline + NADP+ <=> (S)-1-Pyrroline-5-carboxylate + NADPH + H+ (R01251, EC 1.5.1.2). Catalysed by pyrroline-5-carboxylate reductase: AFA_09395.
* L-Proline <=> (S)-1-Pyrroline-5-carboxylate. L-Proline + Quinone <=> (S)-1-Pyrroline-5-carboxylate + Hydroquinone (R01253, EC 1.5.5.2). Catalysed by RHH-type transcriptional regulator, proline utilization regulon repressor / proline dehydrogenase / delta 1-pyrroline-5-carboxylate dehydrogenase: putA (AFA_07440), putA (AFA_13870).
* ATP + Glycerol <=> ADP + sn-Glycerol 3-phosphate (R00847, EC 2.7.1.30). Catalysed by glycerol kinase: glpK (AFA_05715).
* Links D-Glyceraldehyde and D-Glycerate. D-Glyceraldehyde + NAD+ + H2O <=> D-Glycerate + NADH + H+ (R01752, EC 1.2.1.3). Catalysed by aldehyde dehydrogenase (NAD+): AFA_03410.
* CDP-diacylglycerol <=> Phosphatidylserine. CDP-diacylglycerol + L-Serine <=> CMP + Phosphatidylserine (R01800, EC 2.7.8.8). Catalysed by CDP-diacylglycerol---serine O-phosphatidyltransferase: pssA (AFA_13485).
* Phosphatidylserine <=> Phosphatidylethanolamine. Phosphatidylserine <=> Phosphatidylethanolamine + CO2 (R02055, EC 4.1.1.65). Catalysed by phosphatidylserine decarboxylase: psd (AFA_18450).
* Phosphatidate <=> CDP-diacylglycerol. CTP + Phosphatidate <=> Diphosphate + CDP-diacylglycerol (R01799, EC 2.7.7.41). Catalysed by phosphatidate cytidylyltransferase: AFA_10200.
* Phosphatidate <=> 1-Acyl-sn-glycerol 3-phosphate. Phosphatidate + CoA <=> 1-Acyl-sn-glycerol 3-phosphate + Acyl-CoA (R02241, EC 2.3.1.51). Catalysed by 1-acyl-sn-glycerol-3-phosphate acyltransferase: AFA_03840, AFA_15715.
* Phosphatidylcholine <=> 1,2-Diacyl-sn-glycerol. Phosphatidylcholine + H2O <=> 1,2-Diacyl-sn-glycerol + Choline phosphate (R01312, EC 3.1.4.3). Catalysed by phospholipase C: AFA_14215, AFA_15345, AFA_18110.
* 1,2-Diacyl-sn-glycerol <=> Phosphatidate. ATP + 1,2-Diacyl-sn-glycerol <=> ADP + Phosphatidate (R02240, EC 2.7.1.107). Catalysed by diacylglycerol kinase (ATP): AFA_14835.
* Phosphatidylethanolamine <=> 1,2-Diacyl-sn-glycerol. Phosphatidylethanolamine + H2O <=> 1,2-Diacyl-sn-glycerol + Ethanolamine phosphate (R02052, EC 3.1.4.3). Catalysed by phospholipase C: AFA_14215, AFA_15345, AFA_18110.
* ADP <=> ATP. ATP + NDP <=> ADP + Nucleoside triphosphate (R00331, EC 2.7.4.6). Catalysed by nucleoside-diphosphate kinase: AFA_11600.
* L-Glutamate 5-semialdehyde <=> L-Glutamyl 5-phosphate. L-Glutamate 5-semialdehyde + Orthophosphate + NADP+ <=> L-Glutamyl 5-phosphate + NADPH + H+ (R03313, EC 1.2.1.41). Catalysed by glutamate-5-semialdehyde dehydrogenase: AFA_12860.
* N-Acetyl-L-glutamate 5-semialdehyde <=> N-Acetyl-L-glutamate 5-phosphate. N-Acetyl-L-glutamate 5-semialdehyde + Orthophosphate + NADP+ <=> N-Acetyl-L-glutamate 5-phosphate + NADPH + H+ (R03443, EC 1.2.1.38). Catalysed by N-acetyl-gamma-glutamyl-phosphate reductase: AFA_15535.
* S-Adenosylmethioninamine + Putrescine <=> Spermidine. S-Adenosylmethioninamine + Putrescine <=> 5'-Methylthioadenosine + Spermidine (R01920, EC 2.5.1.16). Catalysed by spermidine synthase: AFA_12460.
* sn-Glycerol 3-phosphate <=> Glycerone phosphate. sn-Glycerol 3-phosphate + NAD+ <=> Glycerone phosphate + NADH + H+ (R00842, EC 1.1.1.94). Catalysed by glycerol-3-phosphate dehydrogenase (NAD(P)+): AFA_16455.
* sn-Glycerol 3-phosphate <=> Glycerone phosphate. sn-Glycerol 3-phosphate + NADP+ <=> Glycerone phosphate + NADPH + H+ (R00844, EC 1.1.1.94). Catalysed by glycerol-3-phosphate dehydrogenase (NAD(P)+): AFA_16455.
* sn-Glycerol 3-phosphate <=> Glycerone phosphate. sn-Glycerol 3-phosphate + FAD <=> Glycerone phosphate + FADH2 (R00848, EC 1.1.5.3). Catalysed by glycerol-3-phosphate dehydrogenase: AFA_05720.
* sn-Glycerol 3-phosphate <=> 1-Acyl-sn-glycerol 3-phosphate. Acyl phosphate + sn-Glycerol 3-phosphate <=> 1-Acyl-sn-glycerol 3-phosphate + Orthophosphate (R12241, EC 2.3.1.275). Catalysed by acyl phosphate:glycerol-3-phosphate acyltransferase: AFA_10610.
* D-Ribulose 5-phosphate <=> D-Xylulose 5-phosphate (R01529, EC 5.1.3.1). Catalysed by ribulose-phosphate 3-epimerase: AFA_01375.
* 2-Polyprenyl-6-methoxyphenol <=> 2-Polyprenyl-6-methoxy-1,4-benzoquinone. 2-Polyprenyl-6-methoxyphenol + Oxygen <=> 2-Polyprenyl-6-methoxy-1,4-benzoquinone + H2O (R08773, EC 1.14.13.-). Catalysed by 2-octaprenyl-6-methoxyphenol hydroxylase: AFA_14430.
* 2-Polyprenyl-6-methoxy-1,4-benzoquinone <=> 2-Polyprenyl-3-methyl-6-methoxy-1,4-benzoquinone. 2-Polyprenyl-6-methoxy-1,4-benzoquinone + S-Adenosyl-L-methionine <=> 2-Polyprenyl-3-methyl-6-methoxy-1,4-benzoquinone + S-Adenosyl-L-homocysteine (R08774). Catalysed by demethylmenaquinone methyltransferase / 2-methoxy-6-polyprenyl-1,4-benzoquinol methylase: AFA_16230.
* 2-Polyprenyl-3-methyl-6-methoxy-1,4-benzoquinone <=> 2-Polyprenyl-3-methyl-5-hydroxy-6-methoxy-1,4-benzoquinone. 2-Polyprenyl-3-methyl-6-methoxy-1,4-benzoquinone + Reduced acceptor + Oxygen <=> 2-Polyprenyl-3-methyl-5-hydroxy-6-methoxy-1,4-benzoquinone + Acceptor + H2O (R08775, EC 1.14.13.-). Catalysed by 3-demethoxyubiquinol 3-hydroxylase: AFA_02635.
* D-Fructose 1,6-bisphosphate <=> Glycerone phosphate + D-Glyceraldehyde 3-phosphate (R01068, EC 4.1.2.13). Catalysed by fructose-bisphosphate aldolase, class II: AFA_03425.
* D-Glyceraldehyde 3-phosphate <=> Glycerone phosphate (R01015, EC 5.3.1.1). Catalysed by triosephosphate isomerase (TIM): AFA_13450.
* D-Glyceraldehyde 3-phosphate <=> 3-Phospho-D-glyceroyl phosphate. D-Glyceraldehyde 3-phosphate + Orthophosphate + NAD+ <=> 3-Phospho-D-glyceroyl phosphate + NADH + H+ (R01061, EC 1.2.1.12). Catalysed by glyceraldehyde 3-phosphate dehydrogenase (phosphorylating): gap (AFA_03390).
* D-Glyceraldehyde 3-phosphate + D-Fructose 6-phosphate <=> D-Erythrose 4-phosphate + D-Xylulose 5-phosphate. D-Fructose 6-phosphate + D-Glyceraldehyde 3-phosphate <=> D-Erythrose 4-phosphate + D-Xylulose 5-phosphate (R01067, EC 2.2.1.1). Catalysed by transketolase: tkt (AFA_03385).
* D-Glyceraldehyde 3-phosphate + Sedoheptulose 7-phosphate <=> D-Xylulose 5-phosphate + D-Ribose 5-phosphate. Sedoheptulose 7-phosphate + D-Glyceraldehyde 3-phosphate <=> D-Ribose 5-phosphate + D-Xylulose 5-phosphate (R01641, EC 2.2.1.1). Catalysed by transketolase: tkt.
* D-Ribose 5-phosphate <=> 5-Phospho-alpha-D-ribose 1-diphosphate. ATP + D-Ribose 5-phosphate <=> AMP + 5-Phospho-alpha-D-ribose 1-diphosphate (R01049, EC 2.7.6.1). Catalysed by ribose-phosphate pyrophosphokinase: AFA_02810.
* D-Ribose 5-phosphate <=> D-Ribulose 5-phosphate (R01056, EC 5.3.1.6). Catalysed by ribose 5-phosphate isomerase A: AFA_05340.
* D-Glyceraldehyde 3-phosphate + Sedoheptulose 7-phosphate <=> D-Erythrose 4-phosphate + D-Fructose 6-phosphate. Sedoheptulose 7-phosphate + D-Glyceraldehyde 3-phosphate <=> D-Erythrose 4-phosphate + D-Fructose 6-phosphate (R08575, EC 2.2.1.2). Catalysed by transaldolase: tal (AFA_04125).
* D-Fructose 6-phosphate <=> D-Fructose 1,6-bisphosphate. D-Fructose 1,6-bisphosphate + H2O <=> D-Fructose 6-phosphate + Orthophosphate (R00762, EC 3.1.3.11). Catalysed by fructose-1,6-bisphosphatase I: AFA_12680.
* L-2-Aminoadipate <=> 2-Oxoadipate. L-2-Aminoadipate + 2-Oxoglutarate <=> 2-Oxoadipate + L-Glutamate (R01939, EC 2.6.1.39). Catalysed by 2-aminoadipate transaminase: AFA_17650.
* 2-Oxoadipate <=> Glutaryl-CoA. 2-Oxoadipate + CoA + NAD+ <=> Glutaryl-CoA + CO2 + NADH + H+ (R01933, EC 1.2.1.-). Catalysed by dihydrolipoyl dehydrogenase: lpdA, AFA_10330; 2-oxoglutarate dehydrogenase E2 component (dihydrolipoamide succinyltransferase): AFA_04900.
* Glutaryl-CoA <=> Crotonoyl-CoA. Glutaryl-CoA + Electron-transferring flavoprotein <=> Crotonoyl-CoA + Reduced electron-transferring flavoprotein + CO2 (R02488, EC 1.3.8.6). Catalysed by glutaryl-CoA dehydrogenase: AFA_03465.
* Indole <=> L-Tryptophan. L-Serine + Indole <=> L-Tryptophan + H2O (R00674, EC 4.2.1.20). Catalysed by tryptophan synthase alpha chain: AFA_13195; tryptophan synthase beta chain: trpB.
* meso-2,6-Diaminoheptanedioate <=> L-2-Amino-6-oxoheptanedioate. meso-2,6-Diaminoheptanedioate + NADP+ + H2O <=> L-2-Amino-6-oxoheptanedioate + Ammonia + NADPH + H+ (R02755, EC 1.4.1.16). Catalysed by diaminopimelate dehydrogenase: AFA_14700.
* L-Arginine <=> Agmatine. L-Arginine <=> Agmatine + CO2 (R00566, EC 4.1.1.19). Catalysed by arginine decarboxylase: AFA_02580, AFA_10470.
* Prephenate <=> 3-(4-Hydroxyphenyl)pyruvate. Prephenate + NAD+ <=> 3-(4-Hydroxyphenyl)pyruvate + CO2 + NADH + H+ (R01728, EC 1.3.1.12). Catalysed by prephenate dehydrogenase: AFA_11990.
* Isocitrate <=> Oxalosuccinate. Isocitrate + NADP+ <=> Oxalosuccinate + NADPH + H+ (R01899, EC 1.1.1.42). Catalysed by isocitrate dehydrogenase: AFA_13610.
* Oxalosuccinate <=> 2-Oxoglutarate. Oxalosuccinate <=> 2-Oxoglutarate + CO2 (R00268, EC 1.1.1.42). Catalysed by isocitrate dehydrogenase: AFA_13610.
* (S)-Malate <=> Fumarate. (S)-Malate <=> Fumarate + H2O (R01082, EC 4.2.1.2). Catalysed by fumarate hydratase, class I: AFA_03870; fumarate hydratase, class II: fumC (AFA_09455).
* D-Glucose 1-phosphate <=> alpha-D-Glucose 6-phosphate (R00959, EC 5.4.2.2). Catalysed by phosphomannomutase / phosphoglucomutase: AFA_02745.
* alpha-D-Glucose 6-phosphate <=> beta-D-Glucose 6-phosphate (R02739, EC 5.3.1.9). Catalysed by glucose-6-phosphate isomerase: AFA_16950.
* alpha-D-Glucose 6-phosphate <=> beta-D-Fructose 6-phosphate (R02740, EC 5.3.1.9). Catalysed by glucose-6-phosphate isomerase: AFA_16950.
* alpha-D-Glucose 6-phosphate <=> D-Fructose 6-phosphate (R13199, EC 5.3.1.9). Catalysed by glucose-6-phosphate isomerase: AFA_16950.
* D-Glucose 1-phosphate <=> D-Glucose 6-phosphate (R08639, EC 5.4.2.2). Catalysed by phosphomannomutase / phosphoglucomutase: AFA_02745.
* D-Glucose 6-phosphate <=> D-Fructose 6-phosphate (R00771, EC 5.3.1.9). Catalysed by glucose-6-phosphate isomerase: AFA_16950.
* 1D-myo-Inositol 3-phosphate <=> myo-Inositol. 1D-myo-Inositol 3-phosphate + H2O <=> myo-Inositol + Orthophosphate (R01187, EC 3.1.3.25). Catalysed by myo-inositol-1(or 4)-monophosphatase: AFA_03745, AFA_04525.
* L-Homoserine <=> O-Succinyl-L-homoserine. Succinyl-CoA + L-Homoserine <=> CoA + O-Succinyl-L-homoserine (R01777, EC 2.3.1.46). Catalysed by homoserine O-acetyltransferase/O-succinyltransferase: AFA_01830.
* Succinate <=> Succinyl-CoA. ATP + Succinate + CoA <=> ADP + Orthophosphate + Succinyl-CoA (R00405, EC 6.2.1.5). Catalysed by succinyl-CoA synthetase alpha subunit: AFA_10990; succinyl-CoA synthetase beta subunit: AFA_10995.
* Succinate <=> Fumarate. Quinone + Succinate <=> Hydroquinone + Fumarate (R02164, EC 1.3.5.1). Catalysed by succinate dehydrogenase flavoprotein subunit: AFA_04860; succinate dehydrogenase iron-sulfur subunit: sdhB (AFA_04865); succinate dehydrogenase cytochrome b subunit: sdhC (AFA_04850); succinate dehydrogenase membrane anchor subunit: sdhD (AFA_04855).
* Succinate <=> Succinyl-CoA. Succinyl-CoA + Acetate <=> Acetyl-CoA + Succinate (R10343, EC 2.8.3.18). Catalysed by succinyl-CoA:acetate CoA-transferase: AFA_14710.
* L-Threonine <=> 2-Oxobutanoate. L-Threonine <=> 2-Oxobutanoate + Ammonia (R00996, EC 4.3.1.19). Catalysed by threonine dehydratase: ilvA, AFA_18520; L-serine/L-threonine ammonia-lyase: AFA_18460.
* Penicillin <=> 6-Aminopenicillanate. Penicillin + H2O <=> Carboxylate + 6-Aminopenicillanate (R02170, EC 3.5.1.11). Catalysed by penicillin G amidase: AFA_10575, AFA_15015.
* Penicillin <=> Penicilloic acid. Penicillin + H2O <=> Penicilloic acid (R06363, EC 3.5.2.6). Catalysed by beta-lactamase class A: AFA_11715.
* Fe-coproporphyrin III <=> Coproporphyrin III. Fe-coproporphyrin III + 2 H+ <=> Coproporphyrin III + Fe2+ (R11329, EC 4.99.1.9). Catalysed by protoporphyrin/coproporphyrin ferrochelatase: AFA_13770.
* Aminofructose 6-phosphate <=> Iminoerythrose 4-phosphate. Aminofructose 6-phosphate + D-Ribose 5-phosphate <=> Iminoerythrose 4-phosphate + Sedoheptulose 7-phosphate (R06590, EC 2.2.1.1). Catalysed by transketolase: tkt.
* AMP <=> ADP. ATP + AMP <=> 2 ADP (R00127, EC 2.7.4.3). Catalysed by adenylate kinase: AFA_07355.
* IMP <=> 1-(5'-Phosphoribosyl)-5-formamido-4-imidazolecarboxamide. IMP + H2O <=> 1-(5'-Phosphoribosyl)-5-formamido-4-imidazolecarboxamide (R01127, EC 3.5.4.10). Catalysed by phosphoribosylaminoimidazolecarboxamide formyltransferase / IMP cyclohydrolase: AFA_14445.
* IMP <=> Xanthosine 5'-phosphate. IMP + NAD+ + H2O <=> Xanthosine 5'-phosphate + NADH + H+ (R01130, EC 1.1.1.205). Catalysed by IMP dehydrogenase: AFA_07835.
* Xanthosine 5'-phosphate <=> Xanthosine. Xanthosine 5'-phosphate + H2O <=> Xanthosine + Orthophosphate (R02719, EC 3.1.3.5). Catalysed by 5'-nucleotidase: AFA_00225; 5'/3'-nucleotidase: AFA_10605.
* L-Asparagine <=> L-Aspartate. L-Asparagine + H2O <=> L-Aspartate + Ammonia (R00485, EC 3.5.1.1). Catalysed by L-asparaginase: AFA_01040.
* Sulfate <=> Adenylyl sulfate. ATP + Sulfate <=> Diphosphate + Adenylyl sulfate (R00529, EC 2.7.7.4). Catalysed by sulfate adenylyltransferase subunit 1: AFA_14755; sulfate adenylyltransferase subunit 2: AFA_14750; sulfate adenylyltransferase: AFA_12440.
* N-Acetylornithine <=> L-Ornithine. N-Acetylornithine + H2O <=> Acetate + L-Ornithine (R00669, EC 3.5.1.16). Catalysed by acetylornithine deacetylase: argE (AFA_18515).
* Ethanol <=> Acetaldehyde. Ethanol + NAD+ <=> Acetaldehyde + NADH + H+ (R00754, EC 1.1.1.1). Catalysed by S-(hydroxymethyl)glutathione dehydrogenase / alcohol dehydrogenase: AFA_17610; alcohol dehydrogenase: AFA_04765.
* 5-Phosphoribosylamine <=> 5-Phospho-alpha-D-ribose 1-diphosphate. 5-Phosphoribosylamine + Diphosphate + L-Glutamate <=> L-Glutamine + 5-Phospho-alpha-D-ribose 1-diphosphate + H2O (R01072, EC 2.4.2.14). Catalysed by amidophosphoribosyltransferase: AFA_10255.
* L-Leucine <=> 4-Methyl-2-oxopentanoate. L-Leucine + 2-Oxoglutarate <=> 4-Methyl-2-oxopentanoate + L-Glutamate (R01090, EC 2.6.1.42). Catalysed by branched-chain amino acid aminotransferase: AFA_01595.
* Butanoyl-CoA <=> Crotonoyl-CoA. Butanoyl-CoA + FAD <=> FADH2 + Crotonoyl-CoA (R01175, EC 1.3.8.7). Catalysed by acyl-CoA dehydrogenase: AFA_02125, AFA_08190.
* Apo-[acyl-carrier protein] <=> Acyl-carrier protein. CoA + Apo-[acyl-carrier protein] <=> Adenosine 3',5'-bisphosphate + Acyl-carrier protein (R01625, EC 2.7.8.7). Catalysed by holo-[acyl-carrier protein] synthase: AFA_11825.
* (S)-3-Hydroxybutanoyl-CoA <=> Acetoacetyl-CoA. (S)-3-Hydroxybutanoyl-CoA + NAD+ <=> Acetoacetyl-CoA + NADH + H+ (R01975, EC 1.1.1.35). Catalysed by 3-hydroxyacyl-CoA dehydrogenase / enoyl-CoA hydratase / 3-hydroxybutyryl-CoA epimerase: AFA_18165.
* N-Acetylornithine <=> N-Acetyl-L-glutamate 5-semialdehyde. N-Acetylornithine + 2-Oxoglutarate <=> N-Acetyl-L-glutamate 5-semialdehyde + L-Glutamate (R02283, EC 2.6.1.11). Catalysed by acetylornithine/N-succinyldiaminopimelate aminotransferase: AFA_00460.
* (S)-3-Hydroxybutanoyl-CoA <=> Crotonoyl-CoA. (S)-3-Hydroxybutanoyl-CoA <=> Crotonoyl-CoA + H2O (R03026, EC 4.2.1.150, 4.2.1.17). Catalysed by enoyl-CoA hydratase: AFA_16650; short-chain-enoyl-CoA hydratase: AFA_00145; 3-hydroxyacyl-CoA dehydrogenase / enoyl-CoA hydratase / 3-hydroxybutyryl-CoA epimerase: AFA_18165.
* (S)-2-Methylbutanoyl-CoA <=> 2-Methylbut-2-enoyl-CoA. (S)-2-Methylbutanoyl-CoA + Acceptor <=> 2-Methylbut-2-enoyl-CoA + Reduced acceptor (R03172, EC 1.3.8.7). Catalysed by acyl-CoA dehydrogenase: AFA_02125, AFA_08190.
* 5-Phosphoribosylamine <=> 5'-Phosphoribosylglycinamide. ATP + 5-Phosphoribosylamine + Glycine <=> ADP + Orthophosphate + 5'-Phosphoribosylglycinamide (R04144, EC 6.3.4.13). Catalysed by phosphoribosylamine---glycine ligase: AFA_12715.
* 5'-Phosphoribosylglycinamide <=> 5'-Phosphoribosyl-N-formylglycinamide. 10-Formyltetrahydrofolate + 5'-Phosphoribosylglycinamide <=> Tetrahydrofolate + 5'-Phosphoribosyl-N-formylglycinamide (R04325, EC 2.1.2.2). Catalysed by phosphoribosylglycinamide formyltransferase 1: AFA_07525.
* 5'-Phosphoribosyl-N-formylglycinamide <=> 2-(Formamido)-N1-(5'-phosphoribosyl)acetamidine. ATP + 5'-Phosphoribosyl-N-formylglycinamide + L-Glutamine + H2O <=> ADP + Orthophosphate + 2-(Formamido)-N1-(5'-phosphoribosyl)acetamidine + L-Glutamate (R04463, EC 6.3.5.3). Catalysed by phosphoribosylformylglycinamidine synthase: AFA_07830.
* 2-(Formamido)-N1-(5'-phosphoribosyl)acetamidine <=> Aminoimidazole ribotide. ATP + 2-(Formamido)-N1-(5'-phosphoribosyl)acetamidine <=> ADP + Orthophosphate + Aminoimidazole ribotide (R04208, EC 6.3.3.1). Catalysed by phosphoribosylformylglycinamidine cyclo-ligase: AFA_03915.
* Aminoimidazole ribotide <=> 5-Carboxyamino-1-(5-phospho-D-ribosyl)imidazole. ATP + Aminoimidazole ribotide + HCO3- <=> ADP + Orthophosphate + 5-Carboxyamino-1-(5-phospho-D-ribosyl)imidazole (R07404, EC 6.3.4.18). Catalysed by 5-(carboxyamino)imidazole ribonucleotide synthase: AFA_03440.
* 5-Carboxyamino-1-(5-phospho-D-ribosyl)imidazole <=> 1-(5-Phospho-D-ribosyl)-5-amino-4-imidazolecarboxylate (R07405, EC 5.4.99.18). Catalysed by 5-(carboxyamino)imidazole ribonucleotide mutase: purE (AFA_03435).
* 1-(5-Phospho-D-ribosyl)-5-amino-4-imidazolecarboxylate <=> 1-(5'-Phosphoribosyl)-5-amino-4-(N-succinocarboxamide)-imidazole. ATP + 1-(5-Phospho-D-ribosyl)-5-amino-4-imidazolecarboxylate + L-Aspartate <=> ADP + Orthophosphate + 1-(5'-Phosphoribosyl)-5-amino-4-(N-succinocarboxamide)-imidazole (R04591, EC 6.3.2.6). Catalysed by phosphoribosylaminoimidazole-succinocarboxamide synthase: AFA_03430.
* 1-(5'-Phosphoribosyl)-5-amino-4-(N-succinocarboxamide)-imidazole <=> 1-(5'-Phosphoribosyl)-5-amino-4-imidazolecarboxamide. 1-(5'-Phosphoribosyl)-5-amino-4-(N-succinocarboxamide)-imidazole <=> Fumarate + 1-(5'-Phosphoribosyl)-5-amino-4-imidazolecarboxamide (R04559, EC 4.3.2.2). Catalysed by adenylosuccinate lyase: AFA_12545.
* 1-(5'-Phosphoribosyl)-5-amino-4-imidazolecarboxamide <=> 1-(5'-Phosphoribosyl)-5-formamido-4-imidazolecarboxamide. 10-Formyltetrahydrofolate + 1-(5'-Phosphoribosyl)-5-amino-4-imidazolecarboxamide <=> Tetrahydrofolate + 1-(5'-Phosphoribosyl)-5-formamido-4-imidazolecarboxamide (R04560, EC 2.1.2.3). Catalysed by phosphoribosylaminoimidazolecarboxamide formyltransferase / IMP cyclohydrolase: AFA_14445.
* 5'-Phosphoribosylglycinamide <=> 5'-Phosphoribosyl-N-formylglycinamide. Formate + ATP + 5'-Phosphoribosylglycinamide <=> ADP + Orthophosphate + 5'-Phosphoribosyl-N-formylglycinamide (R06974, EC 6.3.1.21). Catalysed by phosphoribosylglycinamide formyltransferase 2: AFA_09525.
* (2S,3S)-3-Hydroxy-2-methylbutanoyl-CoA <=> 2-Methylacetoacetyl-CoA. (2S,3S)-3-Hydroxy-2-methylbutanoyl-CoA + NAD+ <=> 2-Methylacetoacetyl-CoA + NADH + H+ (R04203, EC 1.1.1.35). Catalysed by 3-hydroxyacyl-CoA dehydrogenase / enoyl-CoA hydratase / 3-hydroxybutyryl-CoA epimerase: AFA_18165.
* (2S,3S)-3-Hydroxy-2-methylbutanoyl-CoA <=> 2-Methylbut-2-enoyl-CoA. (2S,3S)-3-Hydroxy-2-methylbutanoyl-CoA <=> 2-Methylbut-2-enoyl-CoA + H2O (R04204, EC 4.2.1.17). Catalysed by enoyl-CoA hydratase: AFA_16650; 3-hydroxyacyl-CoA dehydrogenase / enoyl-CoA hydratase / 3-hydroxybutyryl-CoA epimerase: AFA_18165.
* 2-Octaprenyl-6-methoxy-1,4-benzoquinone <=> 2-Octaprenyl-3-methyl-6-methoxy-1,4-benzoquinone. 2-Octaprenyl-6-methoxy-1,4-benzoquinone + S-Adenosyl-L-methionine <=> 2-Octaprenyl-3-methyl-6-methoxy-1,4-benzoquinone + S-Adenosyl-L-homocysteine (R04990). Catalysed by demethylmenaquinone methyltransferase / 2-methoxy-6-polyprenyl-1,4-benzoquinol methylase: AFA_16230.
* 2-Octaprenyl-3-methyl-5-hydroxy-6-methoxy-1,4-benzoquinone <=> Ubiquinone-8. 2-Octaprenyl-3-methyl-5-hydroxy-6-methoxy-1,4-benzoquinone + S-Adenosyl-L-methionine <=> Ubiquinone-8 + S-Adenosyl-L-homocysteine (R05614, EC 2.1.1.64). Catalysed by 2-polyprenyl-6-hydroxyphenyl methylase / 3-demethylubiquinone-9 3-methyltransferase: AFA_12015.
* Lathosterol <=> 7-Dehydrocholesterol. Lathosterol + 2 Ferrocytochrome b5 + Oxygen + 2 H+ <=> 7-Dehydrocholesterol + 2 Ferricytochrome b5 + 2 H2O (R07215, EC 1.14.19.20). Catalysed by Delta7-sterol 5-desaturase: AFA_01575.
* UDP-glucose <=> D-Glucose 1-phosphate. UTP + D-Glucose 1-phosphate <=> Diphosphate + UDP-glucose (R00289, EC 2.7.7.9). Catalysed by UTP--glucose-1-phosphate uridylyltransferase: galU (AFA_01205).
* Prephytoene diphosphate <=> all-trans-Phytoene + Diphosphate (R07270, EC 2.5.1.32). Catalysed by 15-cis-phytoene synthase: hpnD.
* Episterol + 2 Ferrocytochrome b5 + Oxygen + 2 H+ <=> 5,7,24(28)-Ergostatrienol + 2 Ferricytochrome b5 + 2 H2O (R07505). Catalysed by Delta7-sterol 5-desaturase: AFA_01575.
* Enzyme N6-(dihydrolipoyl)lysine + NAD+ <=> Enzyme N6-(lipoyl)lysine + NADH + H+ (R07618, EC 1.8.1.4). Catalysed by dihydrolipoyl dehydrogenase: lpdA, AFA_10330.

Other genes on the map
* AFA_13135: phosphate acyltransferase [K03621; EC 2.3.1.274]
* AFA_01320: sterol-binding protein [K24843]

Modules complete in this genome
* Valine/isoleucine biosynthesis, pyruvate => valine / 2-oxobutanoate => isoleucine (M00019)
* Shikimate pathway, phosphoenolpyruvate + erythrose-4P => chorismate (M00022)
* Tryptophan biosynthesis, chorismate => tryptophan (M00023)
* Phenylalanine biosynthesis, chorismate => phenylpyruvate => phenylalanine (M00024)
* Histidine biosynthesis, PRPP => histidine (M00026)
* Glyoxylate cycle (M00012)
* Ubiquinone biosynthesis, prokaryotes, chorismate (+ polyprenyl-PP) => ubiquinol (M00117)
* Threonine biosynthesis, aspartate => homoserine => threonine (M00018)
* Heme biosynthesis, plants and bacteria, glutamate => heme (M00121)
* Leucine biosynthesis, 2-oxoisovalerate => 2-oxoisocaproate (M00432)
* Siroheme biosynthesis, glutamyl-tRNA => siroheme (M00846)
* dTDP-L-Rha biosynthesis, Glc-1P => dTDP-L-Rha (M00793)
* Ubiquinone biosynthesis, O2-independent, prokaryotes, chorismate (+ polyprenyl-PP) => ubiquinol (M00989)
